One subsystem of ModelinRefCondition_peptido_syn (SystemsBioinformatics/cbmpy), a genome-scale metabolic model of an organism or community that the file does not name: 35 reactions.
The model file names no subsystems; reactions are grouped by the subsystem or pathway that their identifiers have in BiGG, VMH, KEGG or MetaCyc, so a group may be only a fragment of its pathway.

reaction | equation | compartment | EC | gene rule | PMID
ETOHtpp | Ethanol [periplasm] ⇌ Ethanol [cytosol] | several | - | - | -
D-fructose transport in via proton symport (periplasm) | H+ [periplasm] + D-Fructose [periplasm] → H+ [cytosol] + D-Fructose [cytosol] | several | - | - | -
sucrose ABC transporter (periplasm) | ATP [cytosol] + H2O [cytosol] + Sucrose [periplasm] → ADP [cytosol] + H+ [cytosol] + Phosphate [cytosol] + Sucrose [cytosol] | several | - | - | -
pyruvate transport via diffusion (periplasm to cytosol) | H+ [periplasm] + Pyruvate [periplasm] ⇌ H+ [cytosol] + Pyruvate [cytosol] | several | - | - | -
spermidine transport in via proton symport | H+ [periplasm] + Spermidine [periplasm] → H+ [cytosol] + Spermidine [cytosol] | several | - | - | -
alpha-ketoglutarate transport via diffusion (periplasm to cytosol) | H+ [periplasm] + 2-Oxoglutarate [periplasm] ⇌ H+ [cytosol] + 2-Oxoglutarate [cytosol] | several | - | - | -
Cobalt (Co+2) ABC transporter (periplasm) | ATP [cytosol] + H2O [cytosol] + Co2+ [periplasm] → ADP [cytosol] + H+ [cytosol] + Phosphate [cytosol] + Co2+ [cytosol] | several | - | - | -
ARGDH | H2O [cytosol] + L-Arginine [cytosol] + FAD [cytosol] → Ammonium [cytosol] + 5-Guanidino-2-oxopentanoate [cytosol] + FADH2 [extracellular space] | several | - | - | -
Photon transport ext | Photon [extracellular space] ⇌ Photon [periplasm] | several | - | - | -
Photon transport pp | Photon [periplasm] ⇌ Photon [cytosol] | several | - | - | -
Copper (Cu+2) ABC transporter (periplasm) | ATP [cytosol] + H2O [cytosol] + Cu2+ [periplasm] → ADP [cytosol] + H+ [cytosol] + Phosphate [cytosol] + Cu2+ [cytosol] | several | - | - | -
Copper (Cu+2) ABC transporter (periplasm) | ATP [cytosol] + H2O [cytosol] + Cu2+ [cytosol] → ADP [cytosol] + H+ [cytosol] + Phosphate [cytosol] + Cu2+ [thylakoid lumen] | several | 3.6.3, 3.6.3.4 | - | -
Active co2 transporter facilitator (tilacoide) | 3 H+ [cytosol] + H2O [cytosol] + NADPH [cytosol] + Plastoquinone [thylakoid lumen] + CO2 [periplasm] → NADP+ [cytosol] + Bicarbonate [cytosol] + 3 H+ [thylakoid lumen] + Plastoquinol [thylakoid lumen] | several | - | - | -
succinate transport via diffusion (periplasm to cytosol) | H+ [periplasm] + Succinate [periplasm] ⇌ H+ [cytosol] + Succinate [cytosol] | several | - | - | -
SUCD2pp | Plastoquinone [periplasm] + FADH2 [extracellular space] → Plastoquinol [periplasm] + FAD [cytosol] | several | - | - | -
glycine transport via ABC system | ATP [cytosol] + H2O [cytosol] + Glycine [periplasm] → ADP [cytosol] + H+ [cytosol] + Phosphate [cytosol] + Glycine [cytosol] | several | - | - | -
Glucosylglycerol transport via diffusion (extracellular to periplasm) | 2-(beta-D-Glucosyl)-sn-glycerol [extracellular space] ⇌ 2-(beta-D-Glucosyl)-sn-glycerol [periplasm] | several | - | - | -
Glucosylglycerol ABC transporter (periplasm) | ATP [cytosol] + H2O [cytosol] + 2-(beta-D-Glucosyl)-sn-glycerol [periplasm] → ADP [cytosol] + H+ [cytosol] + Phosphate [cytosol] + 2-(beta-D-Glucosyl)-sn-glycerol [cytosol] | several | - | - | -
pyruvate transport via diffusion (periplasm to cytosol) | H+ [periplasm] + Citrate [periplasm] ⇌ H+ [cytosol] + Citrate [cytosol] | several | - | - | -
SUCD2u | Plastoquinone [thylakoid lumen] + FADH2 [extracellular space] → Plastoquinol [thylakoid lumen] + FAD [cytosol] | several | - | - | -
Ni (Ni+2) transport via diffusion (extracellular to periplasm) | nickel [extracellular space] ⇌ nickel [periplasm] | several | - | - | -
Nickle (Ni+2) ABC transporter (periplasm) | ATP [cytosol] + H2O [cytosol] + nickel [periplasm] → ADP [cytosol] + H+ [cytosol] + Phosphate [cytosol] + nickel [cytosol] | several | - | - | -
L-serine transport via ABC system (periplasm) | ATP [cytosol] + H2O [cytosol] + L-Serine [periplasm] → ADP [cytosol] + H+ [cytosol] + Phosphate [cytosol] + L-Serine [cytosol] | several | - | - | -
NDH2_pp | H+ [cytosol] + NADH [cytosol] + Plastoquinone [periplasm] → NAD+ [cytosol] + Plastoquinol [periplasm] | several | - | - | -
Malate transport via diffusion (periplasm to cytosol) | H+ [periplasm] + L-Malate [periplasm] ⇌ H+ [cytosol] + L-Malate [cytosol] | several | - | - | -
Potasium transport via diffusion (extracellular to periplasm) | potassium [extracellular space] ⇌ potassium [periplasm] | several | - | - | -
Potasium ireversible transport (periplasm) | H+ [periplasm] + potassium [periplasm] → H+ [cytosol] + potassium [cytosol] | several | - | - | -
TRAP system glutamate simport (periplasm) | H+ [periplasm] + L-Glutamate [periplasm] → H+ [cytosol] + L-Glutamate [cytosol] | several | - | - | -
fumarate transport via diffusion (periplasm to cytosol) | H+ [periplasm] + Fumarate [periplasm] ⇌ H+ [cytosol] + Fumarate [cytosol] | several | - | - | -
Active co2 transporter facilitator (periplasm) | 3 H+ [cytosol] + H2O [cytosol] + NADPH [cytosol] + Plastoquinone [periplasm] + CO2 [periplasm] → NADP+ [cytosol] + Bicarbonate [cytosol] + 3 H+ [periplasm] + Plastoquinol [periplasm] | several | - | - | -
O2 transport (diffusion), pp | O2 [periplasm] ⇌ O2 [cytosol] | several | - | - | -
BiomassPept | Peptidoglycan subunit of Synechocystis sp. PCC8603 [periplasm] + 0.83 ATP [cytosol] + 0.83 H2O [cytosol] → 0.83 ADP [cytosol] + 0.83 Phosphate [cytosol] + 0.83 H+ [cytosol] + Biomass Peptidoglycan [periplasm] | several | - | - | -
23DBtex | butane-2,3-diol [extracellular space] ⇌ butane-2,3-diol [periplasm] | several | - | - | -
23DBtpp | butane-2,3-diol [periplasm] ⇌ butane-2,3-diol [cytosol] | several | - | - | -
iron (III) transport via ABC system | ATP [cytosol] + H2O [cytosol] + Fe3+ [periplasm] → ADP [cytosol] + H+ [cytosol] + Phosphate [cytosol] + Fe3+ [cytosol] | several | 3.6.3.30 | - | -

Subsystem: Transport